A KEGG organism pathway
Organism: Gordonia sp. 135 (Prokaryotes > Bacteria > Actinomycetota > Gordonia)
Derived from the reference map by orthology, which does not show that the pathway is active here.
Only part of this genome's gene assignments is listed here.

Reactions:
  OPC8-CoA => trans-2-Enoyl-OPC8-CoA. OPC8-CoA + FAD <=> trans-2-Enoyl-OPC8-CoA + FADH2 (R07888, EC 1.3.3.6). Catalysed by acyl-CoA oxidase: GKZ92_04485.
  3-Oxo-OPC8-CoA => OPC6-CoA. OPC6-CoA + Acetyl-CoA <=> CoA + 3-Oxo-OPC8-CoA (R07891, EC 2.3.1.16). Catalysed by acetyl-CoA acyltransferase: GKZ92_05800, GKZ92_07160, GKZ92_10735, GKZ92_15250, GKZ92_20355.
  OPC6-CoA => trans-2-Enoyl-OPC6-CoA. OPC6-CoA + FAD <=> trans-2-Enoyl-OPC6-CoA + FADH2 (R07892, EC 1.3.3.6). Catalysed by acyl-CoA oxidase: GKZ92_04485.
  3-Oxo-OPC6-CoA => OPC4-CoA. OPC4-CoA + Acetyl-CoA <=> CoA + 3-Oxo-OPC6-CoA (R07895, EC 2.3.1.16). Catalysed by acetyl-CoA acyltransferase: GKZ92_05800, GKZ92_07160, GKZ92_10735, GKZ92_15250, GKZ92_20355.
  OPC4-CoA => trans-2-Enoyl-OPC4-CoA. OPC4-CoA + FAD <=> trans-2-Enoyl-OPC4-CoA + FADH2 (R07896, EC 1.3.3.6). Catalysed by acyl-CoA oxidase: GKZ92_04485.
  3-Oxo-OPC4-CoA => (+)-7-Isojasmonic acid CoA. (+)-7-Isojasmonic acid CoA + Acetyl-CoA <=> CoA + 3-Oxo-OPC4-CoA (R07899, EC 2.3.1.16). Catalysed by acetyl-CoA acyltransferase: GKZ92_05800, GKZ92_07160, GKZ92_10735, GKZ92_15250, GKZ92_20355.

The pathway described above: alpha-Linolenic acid metabolism - Gordonia sp. 135
KEGG pathway god00592
Class: Metabolism > Lipid metabolism
